Cardiolipin Biosynthesis CL(4:0/16:1(9Z)/4:0/16:1(9Z)) (SMP0672599)

Organism: Escherichia coli str. K-12 substr. MG1655
Category: Metabolite Pathway / Metabolic
Propagated by homology from SMP0631074

Description
Phospholipids are membrane components in E. coli. The major phospholipids of E. coli are phosphatidylethanolamine, phosphatidylglycerol, and cardiolipin. All phospholipids contain sn-glycerol-3-phosphate esterified with fatty acids at the sn-1 and sn-2 positions. The reaction starts from a glycerone phosphate (dihydroxyacetone phosphate) produced in glycolysis. The glycerone phosphate is transformed into an sn-glycerol 3-phosphate (glycerol 3 phosphate) by NADPH-driven glycerol-3-phosphate dehydrogenase. sn-Glycerol 3-phosphate is transformed to a 1-acyl-sn-glycerol 3-phosphate (lysophosphatidic acid). This can be achieved by an sn-glycerol-3-phosphate acyltransferase that interacts either with a long-chain acyl-CoA or with an acyl-[acp]. The 1-acyl-sn-glycerol 3-phosphate is transformed into a 1,2-diacyl-sn-glycerol 3-phosphate (phosphatidic acid) through a 1-acylglycerol-3-phosphate O-acyltransferase. This compound is then converted into a CPD-diacylglycerol through a CTP phosphatidate cytididyltransferase. CPD-diacylglycerol can be transformed either into an L-1-phosphatidylserine or an L-1-phosphatidylglycerol-phosphate through a phosphatidylserine synthase or a phosphatidylglycerophosphate synthase, respectively. The L-1-phosphatidylserine transforms into L-1-phosphatidylethanolamine through a phosphatidylserine decarboxylase. On the other hand, L-1-phosphatidylglycerol-phosphate gets transformed into an L-1-phosphatidyl-glycerol through a phosphatidylglycerophosphatase. These 2 products combine to produce a cardiolipin and an ethanolamine. The L-1 phosphatidyl-glycerol can also interact with cardiolipin synthase resulting in a glycerol and a cardiolipin.